One subsystem of Model Exported from COBRA Toolbox (hongzhonglu/yeast_GEM_multi_omics_analysis), a genome-scale metabolic model of Saccharomyces cerevisiae S288C: 5 reactions and 5 genes.

1. acetaldehyde condensation
   2 acetaldehyde -> (R)-acetoin  (cytoplasm)
   Genes: PDC6 or PDC1 or PDC5

2. (R)-Acetoin:NAD+ oxidoreductase
   H+ + NADH + diacetyl -> (R)-acetoin + NAD  (cytoplasm)
   Genes: BDH2
   Note: added after new annotation (PR #142) | rxnDirection curated (PR #227)

3. Probable diacetyl reductase [(R)-acetoin forming] 2 (EC 1.1.1.303)
   NAD + (R)-acetoin <-> H+ + diacetyl + NADH  (cytoplasm)
   Genes: BDH2
   Note: added after new annotation (PR #142)

4. Acetoacetate:CoA ligase (AMP-forming)
   ATP + CoA + acetoacetate -> acetoacetyl-CoA + AMP + diphosphate  (cytoplasm)

5. meso-2,3-butanediol dehydrogenase
   NAD + meso-2,3-butanediol <-> H+ + NADH + acetoin  (cytoplasm)
   Genes: BDH2 or BDH1
   Note: New rxns from databases curation (PR #304)

Genes: PDC6, PDC1, PDC5, BDH2, BDH1

Subsystem: Butanoate metabolism